NM10 (wtscott31/megasphaera-mjr8396c-gem): pyrimidine deoxyribonucleotides de novo biosynthesis III
Organism: an organism or community that the file does not name
3 reactions and 7 genes.

1. ATP phosphohydrolase (protein-secreting), EC 7.1.2.2
   H2O + ATP → H+ + ADP + Phosphate  (cytosol)
   Genes: APHY01000028_1_17 or APHY01000035_1_20 or APHY01000036_1_18 or APHY01000076_1_5 or APHY01000083_1_9

2. ATP:(d)GMP phosphotransferase, EC 2.7.4.8
   H+ + ATP + dGMP ⇌ ADP + dGDP  (cytosol)
   Genes: APHY01000070_1_17

3. ATP:deoxynucleoside-phosphate phosphotransferase, EC 2.7.4.25, 2.7.4.14, 2.7.4.13
   ATP + Deoxynucleoside phosphate ⇌ ADP + Deoxynucleoside diphosphate  (cytosol)
   Genes: APHY01000065_1_30

Genes: APHY01000028_1_17, APHY01000035_1_20, APHY01000036_1_18, APHY01000076_1_5, APHY01000083_1_9, APHY01000070_1_17, APHY01000065_1_30